One subsystem of Path2Models BMID000000141361, a genome-scale metabolic model of Escherichia fergusonii (strain ATCC 35469 / DSM 13698 / CDC 0568-73): 1 reaction and 2 genes.
The model assigns no subsystems; reactions are grouped by the KEGG pathway of their KEGG reaction, so a group may be only a fragment of its pathway. Arrows are two-way because the pipeline did not curate directions.

reaction | equation | compartment | EC | gene rule | PMID
Acetyl-CoA:acetyl-CoA C-acetyltransferase | CoA + acetoacetyl-CoA(4-) ⇌ 2 acetyl-CoA(4-) | intracellular | 2.3.1.16, 2.3.1.9 | EFER_0935 or EFER_2775 | -

Subsystem: Synthesis and degradation of ketone bodies